AGORA2 Escherichia coli 180600: Plant polysaccharide degradation
Organism: Escherichia coli 180600
7 reactions and 6 genes.

1. UDP-apiose:apigenin 7-O-beta-D-glucoside 2-O-beta-D-apiofuranosyltransferase
   Apigenin 7-O-beta-D-glucoside + UDP-apiose <=> Apigenin 7-O-[beta-D-apiosyl-(1->2)-beta-D-glucoside] + H+ + UDP  (cytosol)
   Genes: EC180600_RS03765

2. ATP:L-arabinose 1-phosphotransferase
   L-arabinose + ATP <=> ADP + beta-L-Arabinose 1-phosphate  (cytosol)
   Genes: WP_000144072.1 or EC180600_RS22840

3. a-galactosidase (melibiose), EC 3.2.1.22
   H2O + Melibiose => D-Galactose + D-glucose  (cytosol)
   Genes: EC180600_RS24015
   MetaNetX MNXR93706

4. a-galactosidase (stachyose), EC 3.2.1.22
   H2O + Stachyose <=> D-Galactose + Raffinose  (cytosol)
   Genes: EC180600_RS24015
   MetaNetX MNXR35877

5. Raffinose galactohydrolase, EC 3.2.1.22
   H2O + Raffinose => D-Galactose + Sucrose  (cytosol)
   Genes: EC180600_RS24015
   MetaNetX MNXR32322

6. sucrose hydrolyzing enzyme, EC 3.2.1.26
   H2O + Sucrose => D-Fructose + D-glucose  (cytosol)
   Genes: EC180600_RS14435
   MetaNetX MNXR93687

7. Vicianin hydrolase
   Benzaldehyde cyanohydrin + Vicianose <=> H2O + (R)-Vicianin  (cytosol)
   Genes: EC180600_RS21705

Genes: EC180600_RS03765, WP_000144072.1, EC180600_RS22840, EC180600_RS24015, EC180600_RS14435, EC180600_RS21705